One subsystem of 431947.7 (emmamglass/PATHGENN), a genome-scale metabolic model of Porphyromonas gingivalis ATCC 33277: 3 reactions and 1 gene.
The model file names no subsystems; reactions are grouped by the subsystem or pathway that their identifiers have in BiGG, VMH, KEGG or MetaCyc, so a group may be only a fragment of its pathway.

1. (-)-Limonene,NADPH:oxygen oxidoreductase (6-hydroxylating), EC 1.14.13.48
   O2 + Limonene + NADPH + H+ => (-)-trans-Carveol + H2O + NADP  (cytosol)
   Genes: ag:AAC25032

2. Carveol Dehydrogenase, EC 1.1.1.243
   NADP + (-)-trans-Carveol <=> Carvol + NADPH + H+  (cytosol)
   Genes: ag:AAC25032

3. (-)-Limonene,NADPH:oxygen oxidoreductase (7-hydroxylating), EC 1.14.13.49
   NADPH + O2 + H+ + Limonene => Perillyl alcohol + H2O + NADP  (cytosol)
   Genes: ag:AAC25032

Subsystem: Monoterpenoid biosynthesis